One subsystem of AGORA2 Helicobacter pylori ELS37, a genome-scale metabolic model of Helicobacter pylori ELS37, version 2.01: 15 reactions and 15 genes.
Reactions are grouped by the subsystem they have in other AGORA2 strains.

reaction | equation | compartment | EC | gene rule | PMID
aconitase (half-reaction A, Citrate hydro-lyase) | Citrate ⇌ cis-Aconitate + H2O | cytoplasm | 4.2.1.3 | HPELS_RS02585 | -
aconitase (half-reaction B, Isocitrate hydro-lyase) | cis-Aconitate + H2O ⇌ Isocitrate | cytoplasm | 4.2.1.3 | HPELS_RS02585 | -
Isocitrate Dehydrogenase (NADP) | Isocitrate + NADP+ → 2-Oxoglutarate + CO2 + NADPH | cytoplasm | 1.1.1.42 | 1055527.3.25_7.peg | -
2-oxoglutarate synthase (rev) | CO2 + Reduced ferredoxin + Succinyl-CoA ⇌ 2-Oxoglutarate + CoA + Oxidized ferredoxin + H+ | cytoplasm | 1.2.7.3 | 1055527.3.727_17.peg or 1055527.3.729_14.peg | -
Oxaloacetate synthase, reversible | Citrate + CoA + H+ ⇌ Acetyl-CoA + H2O + Oxaloacetate | cytoplasm | 2.3.3.1, 2.3.3.3, 4.1.3.7 | 1055527.3.24.peg | -
(S)-Malate:FAD oxidoreductase | FAD + L-malate ⇌ FADH2 + Oxaloacetate | cytoplasm | 1.1.5.4 | WP_000061451.1 or HPELS_RS00455 | -
ITP oxaloacetate carboxy lyase adding ITP phosphoenolpyruvate forming, irreversible | ITP(3-) + Oxaloacetate → CO2 + IDP(3-) + Phosphoenolpyruvate | cytoplasm | - | HPELS_RS02275 | -
succinate dehyrdogenase | FADH2 + Ubiquinone-8 ⇌ FAD + Ubiquinol-8 | cytoplasm | 1.3.99.1 | HPELS_RS05630 and HPELS_RS05635 | -
fumarate reductase | Fumarate + Menaquinol 8 → Menaquinone 8 + Succinate | cytoplasm | 1.3.99.1 | 1055527.3.1167_25.peg or 1055527.3.1168_22.peg | -
Malate dehydrogenase (menaquinone 8 as acceptor) | L-malate + Menaquinone 8 → Menaquinol 8 + Oxaloacetate | cytoplasm | 1.1.5.4 | 1055527.3.86_40.peg | -
succinate dehydrogenase | FAD + Succinate ⇌ FADH2 + Fumarate | cytoplasm | 1.3.5.2 | (HPELS_RS05630 and HPELS_RS05635 and unknown gene) or WP_000705994.1 | -
fumarate reductase | 2-Demethylmenaquinol 8 + Fumarate → 2-Demethylmenaquinone 8 + Succinate | cytoplasm | 1.3.99.1 | 1055527.3.1167_25.peg or 1055527.3.1168_22.peg | -
fumarate reductase | Fumarate + Ubiquinol-8 → Ubiquinone-8 + Succinate | cytoplasm | 1.3.99.1 | - | -
Fumarase | Fumarate + H2O ⇌ L-malate | cytoplasm | 4.2.1.2 | 1055527.3.1378_36.peg | -
Malate dehydrogenase (ubiquinone 8 as acceptor) | L-malate + Ubiquinone-8 → Oxaloacetate + Ubiquinol-8 | cytoplasm | 1.1.5.4 | 1055527.3.86_40.peg | -

Genes: HPELS_RS02585, 1055527.3.1167_25.peg, 1055527.3.1168_22.peg, 1055527.3.1378_36.peg, 1055527.3.25_7.peg, WP_000061451.1, HPELS_RS00455, 1055527.3.86_40.peg, HPELS_RS02275, 1055527.3.24.peg, 1055527.3.727_17.peg, 1055527.3.729_14.peg, HPELS_RS05630, HPELS_RS05635, WP_000705994.1

Subsystem: Citric acid cycle